Lahtvee2016 - Automatically generated model for S. cerevisiae - temp38_1 (BioModels MODEL1511100028): Pantothenate and CoA metabolism
Organism: Saccharomyces cerevisiae
10 reactions.

1. 3-methyl-2-oxobutanoate hydroxymethyltransferase (ECM31_OLD), EC 2.1.2.11
   5,10-methylenetetrahydrofolate + (R)-3-methyl-2-oxobutanoate + H2O => tetrahydrofolate + 2-dehydropantoate  (cytosol)

2. 2-dehydropantoate 2-reductase (r0462), EC 1.1.1.169
   NADPH + 2-dehydropantoate => NADP(+) + (R)-pantoate  (cytosol)

3. Pantoate--beta-alanine ligase (r0466), EC 6.3.2.1
   ATP + beta-alanine + (R)-pantoate => AMP + (R)-pantothenate + diphosphate  (cytosol)

4. Pantothenate kinase (r0463)
   ATP + (R)-pantothenate => ADP + (R)-4'-phosphopantothenate  (cytosol)

5. Hypothetical enzyme (U85__OLD)
   3 malonyl-CoA => 2 CoA + pimeloyl-CoA + 2 CO2  (cytosol)

6. 8-amino-7-oxononanoate synthase (U86__OLD), EC 2.3.1.47
   pimeloyl-CoA + L-alanine <=> CoA + 8-amino-7-oxononanoate + CO2  (cytosol)

7. Aspartate alpha-decarboxylase (U98__OLD), EC 4.1.1.11
   L-aspartate => beta-alanine + CO2  (cytosol)

8. Phosphopantothenate-cysteine decarboxylase (r0469)
   N-((R)-4'-phosphopantothenoyl)-L-cysteine => CO2 + pantetheine 4'-phosphate  (cytosol)

9. Phospho-pantethiene adenylyltransferase (r0467)
   ATP + pantetheine 4'-phosphate => diphosphate + dephospho-CoA  (cytosol)

10. Dephosphocoa kinase (r0464)
   ATP + dephospho-CoA => ADP + CoA  (cytosol)